Pathway: Benzoate degradation - Streptococcus pneumoniae gamPNI0373 (virulent serotype 1)
KEGG pathway spng00362
Organism: Streptococcus pneumoniae gamPNI0373 (virulent serotype 1) (Prokaryotes > Bacteria > Bacilli > Streptococcus)
The steps and any description are KEGG's general ones. This genome's genes are matched to them by orthology.
Class: Metabolism > Xenobiotics biodegradation and metabolism

Reactions
Catechol => 2-Hydroxymuconate semialdehyde. Catechol + Oxygen <=> 2-Hydroxymuconate semialdehyde (R00816, EC 1.13.11.2). Catalysed by catechol 2,3-dioxygenase: HMPREF1038_00131.
2-Hydroxymuconate <=> gamma-Oxalocrotonate (R03966, EC 5.3.2.6). Catalysed by 4-oxalocrotonate tautomerase: HMPREF1038_01168.
3-Sulfocatechol => 2-Hydroxymuconate. 3-Sulfocatechol + Oxygen + H2O <=> 2-Hydroxymuconate + Sulfite (R07795, EC 1.13.11.2). Catalysed by catechol 2,3-dioxygenase: HMPREF1038_00131.
